Cardiolipin Biosynthesis CL(18:0/18:4(6Z,9Z,12Z,15Z)/14:0/18:2(9Z,12Z)) (SMP0212799)

Organism: Homo sapiens
Category: Metabolite Pathway / Metabolic

Description:
Cardiolipin (CL) is an important component of the inner mitochondrial membrane where it constitutes about 20% of the total lipid composition. It is essential for the optimal function of numerous enzymes that are involved in mitochondrial energy metabolism (Wikipedia). Cardiolipin biosynthesis occurs mainly in the mitochondria, but there also exists an alternative synthesis route for CDP-diacylglycerol that takes place in the endoplasmic reticulum. This second route may supplement this pathway. All membrane-localized enzymes are coloured dark green in the image. First, dihydroxyacetone phosphate (or glycerone phosphate) from glycolysis is used by the cytosolic enzyme glycerol-3-phosphate dehydrogenase [NAD(+)] to synthesize sn-glycerol 3-phosphate. Second, the mitochondrial outer membrane enzyme glycerol-3-phosphate acyltransferase esterifies an acyl-group to the sn-1 position of sn-glycerol 3-phosphate to form 1-acyl-sn-glycerol 3-phosphate (lysophosphatidic acid or LPA). Third, the enzyme 1-acyl-sn-glycerol-3-phosphate acyltransferase converts LPA into phosphatidic acid (PA or 1,2-diacyl-sn-glycerol 3-phosphate) by esterifying an acyl-group to the sn-2 position of the glycerol backbone. PA is then transferred to the inner mitochondrial membrane to continue cardiolipin synthesis. Fourth, magnesium-dependent phosphatidate cytidylyltransferase catalyzes the conversion of PA into CDP-diacylglycerol. Fifth, CDP-diacylglycerol--glycerol-3-phosphate 3-phosphatidyltransferase synthesizes phosphatidylglycerophosphate (PGP). Sixth, phosphatidylglycerophosphatase and protein-tyrosine phosphatase dephosphorylates PGP to form phosphatidylglycerol (PG). Last, cardiolipin synthase catalyzes the synthesis of cardiolipin by transferring a phosphatidyl group from a second CDP-diacylglycerol to PG. It requires a divalent metal cation cofactor.

Reactions among these elements:
1. Dihydroxyacetone phosphate + NADH => Glycerol 3-phosphate + NAD; enzyme: Glycerol-3-phosphate dehydrogenase [NAD(+)], cytoplasmic (GPD1)
2. LysoPA(18:0/0:0) + Stearidonoyl-CoA => Coenzyme A + PA(18:0/18:4(6Z,9Z,12Z,15Z)); enzyme: 1-Acyl-sn-glycerol-3-phosphate acyltransferase epsilon

Proteins:
Glycerol-3-phosphate dehydrogenase [NAD(+)], cytoplasmic (GPD1, P21695); 1-Acyl-sn-glycerol-3-phosphate acyltransferase epsilon (AGPAT5, Q9NUQ2); Phosphatidate cytidylyltransferase 2 (CDS2, O95674); CDP-diacylglycerol--glycerol-3-phosphate 3-phosphatidyltransferase, mitochondrial (PGS1, Q32NB8); Phosphatidylglycerophosphatase and protein-tyrosine phosphatase 1 (PTPMT1, Q8WUK0); Cardiolipin synthase (CRLS1, Q9UJA2); Glycerol-3-phosphate acyltransferase

Genes in the diagram:
GPAM

Metabolites:
CDP-DG(14:0/18:2(9Z,12Z)); Coenzyme A; Cytidine monophosphate; Cytidine triphosphate; Dihydroxyacetone phosphate; Glycerol 3-phosphate; Heptadecanoyl-CoA; Hydrogen Ion; LysoPA(18:0/0:0); NAD; NADH; PA(18:0/18:4(6Z,9Z,12Z,15Z)); PG(16:0/16:0); Phosphate; Pyrophosphate; Stearidonoyl-CoA; Water

References:
PMID 16678169, PMID 21173190, PMID 22409430, PMID 18238778, PMID 16460752, PMID 24549054, PMID 7772607, PMID 14702039, PMID 17974005